Peptide metabolism in Bifidobacterium animalis lactis BB 12
Subsystem of AGORA2 Bifidobacterium animalis lactis BB 12, a genome-scale metabolic model of Bifidobacterium animalis lactis BB 12, version 2.01. It holds 18 reactions and 2 genes.

reaction | equation | compartment | EC | gene rule | PMID
ALAASP1c: Hydrolysis of L-alanyl-L-aspartate | L-alanyl-L-aspartate + H2O <=> L-alanine + L-aspartate | cytosol | 3.4.11.23 | 552531.5.peg.201 or 552531.5.peg.1042 | -
ALAGLN1c: Hydrolysis of L-alanyl-L-glutamine | L-alanyl-L-glutamine + H2O <=> L-alanine + L-glutamine | cytosol | 3.4.11.23 | 552531.5.peg.201 or 552531.5.peg.1042 | -
ALAGLU1c: Hydrolysis of L-alanyl-L-glutamate | L-alanyl-L-glutamate + H2O <=> L-alanine + L-glutamate | cytosol | 3.4.11.23 | 552531.5.peg.201 or 552531.5.peg.1042 | -
ALAGLY1c: Hydrolysis of L-alanylglycine | L-alanylglycine + H2O <=> L-alanine + Glycine | cytosol | 3.4.11.23 | 552531.5.peg.201 or 552531.5.peg.1042 | -
ALAHIS1c: Hydrolysis of L-alanyl-L-histidine | L-alanyl-L-histidine + H2O <=> L-alanine + L-histidine | cytosol | 3.4.11.23 | 552531.5.peg.201 or 552531.5.peg.1042 | -
ALALEU1c: Hydrolysis of L-alanyl-L-leucine | L-alanyl-L-leucine + H2O <=> L-alanine + L-leucine | cytosol | 3.4.11.23 | 552531.5.peg.201 or 552531.5.peg.1042 | -
ALATHR1c: Hydrolysis of L-alanyl-L-threonine | L-alanyl-L-threonine + H2O <=> L-alanine + L-threonine | cytosol | 3.4.11.23 | 552531.5.peg.201 or 552531.5.peg.1042 | -
METALA1c: Hydrolysis of L-methionyl-L-alanine | H2O + L-methionyl-L-alanine <=> L-alanine + L-methionine | cytosol | 3.4.11.23 | 552531.5.peg.1042 or 552531.5.peg.201 | -
GLYMET1c: Hydrolysis of Glycyl-L-methionine | Glycyl-L-methionine + H2O <=> Glycine + L-methionine | cytosol | 3.4.11.23 | 552531.5.peg.201 or 552531.5.peg.1042 | -
GLYASN1c: Hydrolysis of Glycyl-L-asparagine | Glycyl-L-asparagine + H2O <=> L-asparagine + Glycine | cytosol | 3.4.11.23 | 552531.5.peg.201 or 552531.5.peg.1042 | -
GLYASP1c: Hydrolysis of Glycyl-L-aspartate | Glycyl-L-aspartate + H2O <=> L-aspartate + Glycine | cytosol | 3.4.11.23 | 552531.5.peg.201 or 552531.5.peg.1042 | -
GLYGLN1c: Hydrolysis of Glycyl-L-glutamine | Glycyl-L-glutamine + H2O <=> L-glutamine + Glycine | cytosol | 3.4.11.23 | 552531.5.peg.201 or 552531.5.peg.1042 | -
GLYGLU1c: Hydrolysis of Glycyl-L-glutamate | Glycyl-L-glutamate + H2O <=> L-glutamate + Glycine | cytosol | 3.4.11.23 | 552531.5.peg.201 or 552531.5.peg.1042 | -
GLYLEUHYDROc: Hydrolysis of Glycylleucine | Glycylleucine + H2O <=> Glycine + L-leucine | cytosol | 3.4.11.2 | 552531.5.peg.201 or 552531.5.peg.1042 | -
GLYPHEHYc: Hydrolysis of Glycylphenylalanine | Glycylphenylalanine + H2O <=> Glycine + L-phenylalanine | cytosol | 3.4.11.2 | 552531.5.peg.201 or 552531.5.peg.1042 | -
GLYPROPRO1c: Hydrolysis of Prolylglycine | Glycylproline + H2O <=> Glycine + L-proline | cytosol | 3.4.13.18 | 552531.5.peg.201 or 552531.5.peg.1042 | -
GLYTYR1c: Hydrolysis of Glycyl-L-tyrosine | Glycyl-L-tyrosine + H2O <=> Glycine + L-tyrosine | cytosol | 3.4.11.23 | 552531.5.peg.201 or 552531.5.peg.1042 | -
AMPTASEGC: Gly-Cys aminopeptidase | Gly-Cys + H2O => L-cysteine + Glycine | cytosol | - | 552531.5.peg.201 or 552531.5.peg.1042 | -